Arginine and proline metabolism in Pseudarthrobacter sulfonivorans
Subsystem of KBase model GCF_001484605.1, a genome-scale metabolic model of Pseudarthrobacter sulfonivorans. It holds 23 reactions and 32 genes.
The model file names no subsystems; reactions are grouped by the subsystem or pathway that their identifiers have in BiGG, VMH, KEGG or MetaCyc, so a group may be only a fragment of its pathway.

1. Proline dehydrogenase (rxn09188_c0), EC 1.5.99.8
   FAD + L-Proline <=> FADH2 + 1-Pyrroline-5-carboxylate  (cytosol)
   Genes: AU252_RS11615

2. L-Proline:NADP+ 5-oxidoreductase (rxn00931_c0), EC 1.5.1.2
   NADP + L-Proline <=> NADPH + 2 H+ + 1-Pyrroline-5-carboxylate  (cytosol)
   Genes: AU252_RS14565
   KEGG R01251

3. L-Proline:NAD+ 5-oxidoreductase (rxn00929_c0), EC 1.5.1.2
   NAD + L-Proline <=> NADH + 2 H+ + 1-Pyrroline-5-carboxylate  (cytosol)
   Genes: AU252_RS14565
   KEGG R01248

4. D-Proline:oxygen oxidoreductase (deaminating) (rxn02071_c0), EC 1.4.3.3
   O2 + D-Proline => H2O2 + H+ + 1-Pyrroline-2-carboxylate  (cytosol)
   Genes: AU252_RS13920 and AU252_RS09265
   KEGG R02894

5. N2-Acetyl-L-ornithine:2-oxoglutarate aminotransferase (rxn01637_c0), EC 2.6.1.11
   2-Oxoglutarate + N-Acetylornithine <=> L-Glutamate + 2-Acetamido-5-oxopentanoate  (cytosol)
   Genes: AU252_RS02890
   KEGG R02283

6. ATP:L-glutamate 5-phosphotransferase (rxn00179_c0), EC 2.7.2.11
   ATP + L-Glutamate <=> ADP + L-Glutamyl 5-phosphate  (cytosol)
   Genes: AU252_RS20040
   KEGG R00239

7. L-glutamate-5-semialdehyde:NADP+ 5-oxidoreductase (phosphorylating) (rxn02373_c0), EC 1.2.1.41
   NADPH + H+ + L-Glutamyl 5-phosphate => NADP + Phosphate + L-Glutamate5-semialdehyde  (cytosol)
   Genes: AU252_RS20045
   KEGG R03313

8. L-glutamate 5-semialdehyde dehydratase (spontaneous) (rxn02374_c0)
   L-Glutamate5-semialdehyde => H2O + H+ + 1-Pyrroline-5-carboxylate  (cytosol)
   KEGG R03314

9. L-Glutamate 5-semialdehyde:NAD+ oxidoreductase (rxn00183_c0), EC 1.2.1.88, 1.5.1.12
   H2O + NAD + L-Glutamate5-semialdehyde => NADH + L-Glutamate + 2 H+  (cytosol)
   Genes: AU252_RS11615
   KEGG R00245

10. Acetyl-CoA:L-glutamate N-acetyltransferase (rxn00192_c0), EC 2.3.1.1
   Acetyl-CoA + L-Glutamate => CoA + H+ + N-Acetyl-L-glutamate  (cytosol)
   Genes: AU252_RS15020 and AU252_RS08770
   KEGG R00259

11. N2-Acetyl-L-ornithine:L-glutamate N-acetyltransferase (rxn01636_c0), EC 2.3.1.35
   L-Glutamate + N-Acetylornithine <=> Ornithine + N-Acetyl-L-glutamate  (cytosol)
   Genes: AU252_RS02900
   KEGG R02282

12. Carbamoyl-phosphate:L-ornithine carbamoyltransferase (rxn01019_c0), EC 2.1.3.3
   Ornithine + Carbamoylphosphate => Phosphate + H+ + Citrulline  (cytosol)
   Genes: AU252_RS02885
   KEGG R01398

13. L-ornithine carboxy-lyase (putrescine-forming) (rxn00470_c0), EC 4.1.1.17
   Ornithine + H+ => CO2 + Putrescine  (cytosol)
   KEGG R00670

14. ATP:N-acetyl-L-glutamate 5-phosphotransferase (rxn01917_c0), EC 2.7.2.8
   ATP + N-Acetyl-L-glutamate <=> ADP + n-acetylglutamyl-phosphate  (cytosol)
   Genes: AU252_RS02895
   KEGG R02649

15. N-acetyl-L-glutamate-5-semialdehyde:NADP+ 5-oxidoreductase (phosphrylating) (rxn02465_c0), EC 1.2.1.38
   NADPH + H+ + n-acetylglutamyl-phosphate => NADP + Phosphate + 2-Acetamido-5-oxopentanoate  (cytosol)
   Genes: AU252_RS02905
   KEGG R03443

16. 4-Guanidinobutanamide amidohydrolase (rxn02275_c0), EC 3.5.1.4
   H2O + 4-Guanidinobutanamide => NH3 + 4-Guanidinobutanoate  (cytosol)
   Genes: AU252_RS13110
   KEGG R03180

17. cis-4-Hydroxy-D-proline:oxygen oxidoreductase (deaminating) (rxn02946_c0), EC 1.4.3.3
   O2 + cis-4-Hydroxy-D-proline => H2O2 + H+ + 1-Pyrroline-4-hydroxy-2-carboxylate  (cytosol)
   Genes: AU252_RS13920 and AU252_RS09265
   KEGG R04221

18. trans-4-Hydroxy-L-proline:(acceptor) oxidoreductase (rxn02359_c0), EC 1.5.-.-
   FAD + trans-4-Hydroxy-L-proline <=> FADH2 + 3-Hydroxy-L-1-pyrroline-5-carboxylate  (cytosol)
   Genes: AU252_RS11615
   KEGG R03295

19. 4-Aminobutyraldehyde:NAD+ oxidoreductase (rxn01459_c0), EC 1.2.1.3
   H2O + NADP + 4-Aminobutanal => NADPH + 2 H+ + GABA  (cytosol)
   Genes: AU252_RS01045 and AU252_RS20610 and AU252_RS22680 and AU252_RS12795 and AU252_RS01160 and AU252_RS16200 and AU252_RS12555 and AU252_RS12650 and AU252_RS01465 and AU252_RS01140 and AU252_RS01555
   KEGG R01986

20. 4-aminobutanal:NAD+ 1-oxidoreductase (rxn01851_c0), EC 1.2.1.-, 1.2.1.19, 1.2.1.3
   H2O + NAD + 4-Aminobutanal => NADH + 2 H+ + GABA  (cytosol)
   Genes: (AU252_RS01045 and AU252_RS20610 and AU252_RS22680 and AU252_RS12795 and AU252_RS01160 and AU252_RS16200 and AU252_RS12555 and AU252_RS12650 and AU252_RS01465 and AU252_RS01140 and AU252_RS01555) or (AU252_RS16120 and AU252_RS13850 and AU252_RS22315)
   KEGG R02549

21. N2-succinyl-L-arginine iminohydrolase (decarboxylating) (rxn02927_c0), EC 2.6.1.69, 3.5.3.23
   2 H2O + 2 H+ + N2-Succinyl-L-arginine => CO2 + 2 NH3 + N2-Succinyl-L-ornithine  (cytosol)
   Genes: AU252_RS11870
   KEGG R04189

22. Urea-1-carboxylate amidohydrolase (rxn00002_c0), EC 3.5.1.54
   H2O + 3 H+ + Allophanate => 2 CO2 + 2 NH3  (cytosol)
   Genes: AU252_RS09865
   KEGG R00005

23. Agmatine iminohydrolase (rxn01029_c0), EC 3.5.3.12
   H2O + Agmatine => NH3 + N-Carbamoylputrescine  (cytosol)
   Genes: AU252_RS06340 and AU252_RS13115
   KEGG R01416